Exchange/demand reaction in Staphylococcus aureus M0396
Subsystem of AGORA2 Staphylococcus aureus M0396, a genome-scale metabolic model of Staphylococcus aureus M0396, version 2.01. It holds 184 reactions and 111 genes.

1. Demand for ATP, Cytosolic (DM_atp_c_)
   ATP + Water → ADP + proton + hydrogenphosphate  (cytosol)

2. DNA replication (dreplication)
   → DNA replication  (cytosol)
   Genes: UI7_RS10485 and UI7_RS11985 and UI7_RS12875 and UI7_RS05045 and UI7_RS07000 and unknown gene and UI7_RS10400 and UI7_RS10295 and UI7_RS12965 and UI7_RS11010 and UI7_RS14115 and UI7_RS05050 and UI7_RS11980 and UI7_RS05070 and UI7_RS05065 and UI7_RS11565 and (UI7_RS14680 or UI7_RS06545) and UI7_RS14110 and UI7_RS12450 and UI7_RS12320 and UI7_RS06970 and unknown gene and UI7_RS11015

3. Protein biosynthesis (pbiosynthesis)
   → Protein biosynthesis  (cytosol)
   Genes: UI7_RS12780 and UI7_RS06540 and unknown gene and UI7_RS09920 and UI7_RS05090 and UI7_RS10435 and UI7_RS15335 and UI7_RS15365 and (UI7_RS10920 or UI7_RS12265 or UI7_RS17010) and UI7_RS10420 and UI7_RS12740 and UI7_RS15375 and UI7_RS11475 and UI7_RS05120 and UI7_RS14090 and UI7_RS07275 and UI7_RS07365 and UI7_RS12850 and UI7_RS12870 and UI7_RS13045 and unknown gene and UI7_RS12660 and UI7_RS10600 and UI7_RS05040 and UI7_RS13240 and UI7_RS09870 and UI7_RS12855 and UI7_RS09225 and UI7_RS15260 and UI7_RS15385 and UI7_RS15420 and UI7_RS14095 and UI7_RS10200 and UI7_RS10515 and UI7_RS09925 and UI7_RS07125 and UI7_RS13095 and UI7_RS15390 and (UI7_RS15355 or UI7_RS10925) and UI7_RS15415 and UI7_RS06550 and UI7_RS15285 and UI7_RS15295 and unknown gene and UI7_RS12730 and UI7_RS07030 and UI7_RS14085 and UI7_RS12385 and UI7_RS07325 and UI7_RS15345 and UI7_RS15300 and UI7_RS07335 and (UI7_RS0102915 or UI7_RS07165) and UI7_RS15405 and UI7_RS15425 and UI7_RS15400 and UI7_RS15370 and UI7_RS07285 and UI7_RS10310 and UI7_RS12595 and UI7_RS14795 and UI7_RS15340 and UI7_RS15360 and UI7_RS15325 and UI7_RS15305 and UI7_RS15255 and UI7_RS07330 and UI7_RS12440 and UI7_RS15330 and UI7_RS15380 and UI7_RS15350 and UI7_RS10350 and UI7_RS15410 and UI7_RS12655 and UI7_RS07360 and UI7_RS15395 and UI7_RS07745

4. RNA transcription (rtranscription)
   → RNA transcription  (cytosol)
   Genes: UI7_RS05035 and UI7_RS11490 and unknown gene and UI7_RS15290 and UI7_RS10430 and UI7_RS05150 and unknown gene and UI7_RS07345 and UI7_RS10395 and UI7_RS12315 and UI7_RS10565 and UI7_RS07350 and UI7_RS05145

Boundary reactions, cytosol, leaves the system: 4-Hydroxy-benzyl alcohol; 5-deoxyribose; 5-Methylthio-D-ribose; S-Adenosyl-4-methylthio-2-oxobutanoate; Hydroquinone; Sodium; Biotin; 5-Deoxyadenosine; teichuronic acid (GlcA + GalNac, 45 repeating unit).

Boundary reactions, cytosol, both ways: 4,5-dihydroxy-2,3-pentanedione; Produced biomass; Peptidoglycan polymer (n-1 subunits); Sulfur.

Boundary reactions, extracellular space, both ways: 2-Oxobutanoate; 4-Amino-5-hydroxymethyl-2-methylpyrimidine; 5-Aminosalicylic Acid (Mesalamine); 7-Aminoclonazepam; Acetate; N-Acetyl-5-Aminosalicylic Acid; Acetaldehyde; N-acetyl-D-glucosamine; N-Acetylisoniazid; N-acetylneuraminate; (R)-Acetoin; Adenine; Adenosine; Adenosylcobalamin; 2-Oxoglutarate; D-alanine; L-alanine; L-alanyl-L-aspartate; L-alanyl-L-glutamine; L-alanyl-L-glutamate; L-alanylglycine; L-alanyl-L-histidine; L-alanyl-L-leucine; L-alanyl-L-threonine; 7-Amino Nitrozepam; L-arabinose; Arbutin; L-arginine; Arsenobetaine; arsenite; arsenate; L-aspartate; Biotin; benzoate; Benzamide; calcium(2+); Cob(I)alamin; Cadmium; L-cysteinylglycine; Chloramphenicol; Choline; Choline sulfate; Citrate; Chloride; Carbon dioxide; Co2+; L-Carnitine; crotonobetaine; Cu2+; L-cysteine; Cytidine; Clonazepam; 2-deoxyadenosine; Deoxycytidine; Gemcitabine; 2,2-Difluorodeoxyuridine; Deoxyguanosine; Diacetyl; Deoxyinosine; 2-deoxy-D-ribose; Deoxyuridine; Ethanol; formaldehyde; Fe2+; Fe3+; Ferrichrome; Folate; Formate; D-Fructose; L-Fucose 1-phosphate; D-Glucose 6-phosphate; D-Galactose; galactitol; D-Glucosamine; gamma-butyrobetaine; D-glucose; D-gluconate; L-glutamine; L-glutamate; Glycine; Glycyl-L-asparagine; Glycyl-L-aspartate; glycine betaine; Glycerol; Glycerol 3-phosphate; Gly-Cys; Glycyl-L-glutamine; Glycyl-L-glutamate; Glycylleucine; Glycyl-L-methionine; Glycylphenylalanine; Glycylproline; Glycyl-L-tyrosine; proton; Water; Hydrogen sulfide; Hg2+; L-histidine; L-isoleucine; Inosine; Isoniazid; potassium; D-lactate; L-lactate; Lactose; L-leucine; L-lysine; L-malate; Maltose; Maltohexaose; maltotriose; D-Mannose; D-Mannose 6-phosphate; methanol; D-Methionine; L-methionine; L-methionyl-L-alanine; L-methionine-R-sulfoxide; L-Methionine Sulfoxide; magnesium; Mn2+; D-Mannitol; Menaquinone 7; Menaquinone 8; Sodium; Nicotinate; Nicotinamide; Nitrosochloramphenicol; Ammonium; nickel; Nitrite; Nitrate; Nitrazepam, Benzalin, Neozepam; O2; Ornithine; Lead; Protoheme; hydrogenphosphate; Pimelate; (R)-Pantothenate; Diphosphate; L-proline; Putrescine; R406; R788 (Fostamatinib); D-ribose; Riboflavin; Salicin; D-glucitol; D-serine.

Boundary reactions, extracellular space, both ways: L-serine; Siroheme; sulfate; Spermidine; Succinate; Sucrose; Thiamin; Thymidine; trimethylamine; Trimethylamine N-oxide; Trehalose; uracil; Urea; Uridine; L-valine; Xanthine; Zinc.